Carbon fixation in photosynthetic organisms in Streptococcus ratti
Subsystem of 1341.5 (emmamglass/ProbioticsAndWomensHealth), a genome-scale metabolic model of Streptococcus ratti. It holds 3 reactions and 5 genes.
The model file names no subsystems; reactions are grouped by the subsystem or pathway that their identifiers have in BiGG, VMH, KEGG or MetaCyc, so a group may be only a fragment of its pathway.
Gene identifiers with a prefix, such as srat:FY406_01770, appear to be sequence matches in KEGG and can belong to other species.

reaction | equation | compartment | EC | gene rule | PMID
Transketolase, Putative | D-fructose-6-phosphate + Glyceraldehyde3-phosphate ⇌ D-Xylulose5-phosphate + D-Erythrose4-phosphate | cytosol | 2.2.1.1 | srat:FY406_01770 | -
Sedoheptulose 1,7-Bisphosphate D-Glyceraldehyde-3-Phosphate-Lyase | Glycerone-phosphate + D-Erythrose4-phosphate ⇌ Sedoheptulose 1,7-bisphosphate | cytosol | 4.1.2.-, 4.1.2.13 | srat:FY406_07380 or srat:FY406_05140 or srat:FY406_03820 | -
D-fructose-6-phosphate D-erythrose-4-phosphate-lyase (adding phosphate, acetyl-phosphate-forming) | 6-O-phosphonato-beta-D-fructofuranose + Phosphate → H2O + Acetylphosphate + D-Erythrose4-phosphate | cytosol | 4.1.2.22 | srat:FY406_01860 | -